Alanine, aspartate and glutamate metabolism - Gordonia sp. SMJS1
KEGG pathway gos00250
Organism: Gordonia sp. SMJS1 (Prokaryotes > Bacteria > Actinomycetota > Gordonia)
Projected from a reference pathway through KEGG orthologs, so not all of it need apply to this organism.
Class: Metabolism > Amino acid metabolism

[GABA (gamma-Aminobutyrate) shunt (module M00027, complete in this genome)]
(1) L-Glutamate => 4-Aminobutanoate. L-Glutamate <=> 4-Aminobutanoate + CO2 (R00261, EC 4.1.1.15). Catalysed by glutamate decarboxylase: QAD21_01955.
(2) 4-Aminobutanoate <=> Succinate semialdehyde. 4-Aminobutanoate + 2-Oxoglutarate <=> Succinate semialdehyde + L-Glutamate (R01648, EC 2.6.1.19). Catalysed by 4-aminobutyrate aminotransferase: QAD21_19875.
(3) Succinate semialdehyde => Succinate. Succinate semialdehyde + NAD+ + H2O <=> Succinate + NADH + H+ (R00713, EC 1.2.1.16). Catalysed by succinate-semialdehyde dehydrogenase / glutarate-semialdehyde dehydrogenase: QAD21_00995, QAD21_04775, QAD21_13530, QAD21_19885. Alternatively: Succinate semialdehyde + NADP+ + H2O <=> Succinate + NADPH + H+ (R00714, EC 1.2.1.16, 1.2.1.79). Catalysed by succinate-semialdehyde dehydrogenase / glutarate-semialdehyde dehydrogenase: QAD21_00995, QAD21_04775, QAD21_13530, QAD21_19885.

[Further reactions]
- L-Glutamate <=> Ammonia + 2-Oxoglutarate. L-Glutamate + NAD+ + H2O <=> 2-Oxoglutarate + Ammonia + NADH + H+ (R00243, EC 1.4.1.2). Catalysed by glutamate dehydrogenase: QAD21_09730.
- L-Glutamate <=> Ammonia + 2-Oxoglutarate. L-Glutamate + NADP+ + H2O <=> 2-Oxoglutarate + Ammonia + NADPH + H+ (R00248, EC 1.4.1.13, 1.4.1.4). Catalysed by glutamate dehydrogenase (NADP+): gdhA (QAD21_13545); glutamate synthase (NADPH) large chain: gltB (QAD21_00940), gltB (QAD21_14655); glutamate synthase (NADPH) small chain: QAD21_00945, QAD21_14650.
- L-Glutamine + 2-Oxoglutarate => L-Glutamate. 2 L-Glutamate + NADP+ <=> L-Glutamine + 2-Oxoglutarate + NADPH + H+ (R00114, EC 1.4.1.13). Catalysed by glutamate synthase (NADPH) large chain: gltB; glutamate synthase (NADPH) small chain: QAD21_00945, QAD21_14650.
- L-Glutamate => L-Glutamine. ATP + L-Glutamate + Ammonia <=> ADP + Orthophosphate + L-Glutamine (R00253, EC 6.3.1.2). Catalysed by glutamine synthetase: QAD21_06355, glnA (QAD21_15320), glnA (QAD21_15360), glnT (QAD21_23405).
- L-Glutamine => Ammonia + L-Glutamate. L-Glutamine + H2O <=> L-Glutamate + Ammonia (R00256, EC 3.5.1.2, 6.3.5.5). Catalysed by glutaminase: glsA (QAD21_05295), glsA (QAD21_09350); carbamoyl-phosphate synthase large subunit: carB (QAD21_11265); carbamoyl-phosphate synthase small subunit: carA (QAD21_11260); phosphoribosylformylglycinamidine synthase subunit PurQ / glutaminase: purQ (QAD21_03810).
- L-Glutamine => Carbamoyl phosphate. 2 ATP + L-Glutamine + HCO3- + H2O <=> 2 ADP + Orthophosphate + L-Glutamate + Carbamoyl phosphate (R00575, EC 6.3.5.5). Catalysed by carbamoyl-phosphate synthase large subunit: carB; carbamoyl-phosphate synthase small subunit: carA.
- L-Glutamine => D-Glucosamine 6-phosphate. L-Glutamine + D-Fructose 6-phosphate <=> L-Glutamate + D-Glucosamine 6-phosphate (R00768, EC 2.6.1.16). Catalysed by glutamine---fructose-6-phosphate transaminase (isomerizing): glmS (QAD21_08065).
- L-Glutamine => 5-Phosphoribosylamine. 5-Phosphoribosylamine + Diphosphate + L-Glutamate <=> L-Glutamine + 5-Phospho-alpha-D-ribose 1-diphosphate + H2O (R01072, EC 2.4.2.14). Catalysed by amidophosphoribosyltransferase: purF (QAD21_04265).
- (S)-1-Pyrroline-5-carboxylate <=> L-Glutamate. (S)-1-Pyrroline-5-carboxylate + NAD+ + 2 H2O <=> L-Glutamate + NADH + H+ (R00707, EC 1.2.1.88). Catalysed by 1-pyrroline-5-carboxylate dehydrogenase: pruA (QAD21_06325).
- (S)-1-Pyrroline-5-carboxylate <=> L-Glutamate. (S)-1-Pyrroline-5-carboxylate + NADP+ + 2 H2O <=> L-Glutamate + NADPH + H+ (R00708, EC 1.2.1.88). Catalysed by 1-pyrroline-5-carboxylate dehydrogenase: pruA.
- L-Alanine <=> Pyruvate. L-Alanine + 2-Oxoglutarate <=> Pyruvate + L-Glutamate (R00258, EC 2.6.1.2). Catalysed by alanine-synthesizing transaminase: QAD21_21335.
- Pyruvate => L-Alanine. L-Alanine + NAD+ + H2O <=> Pyruvate + Ammonia + NADH + H+ (R00396, EC 1.4.1.1). Catalysed by alanine dehydrogenase: ald (QAD21_10425).
- L-Aspartate => Oxaloacetate. L-Aspartate + H2O + Oxygen <=> Oxaloacetate + Ammonia + Hydrogen peroxide (R00357, EC 1.4.3.16). Catalysed by L-aspartate oxidase: nadB (QAD21_22425).
- L-Asparagine => L-Aspartate. L-Asparagine + H2O <=> L-Aspartate + Ammonia (R00485, EC 3.5.1.1). Catalysed by L-asparaginase: QAD21_14935.
- L-Aspartate <=> L-Asparagine. ATP + L-Aspartate + L-Glutamine + H2O <=> AMP + Diphosphate + L-Asparagine + L-Glutamate (R00578, EC 6.3.5.4). Catalysed by asparagine synthase (glutamine-hydrolysing): asnB (QAD21_15235).
- L-Aspartate => N6-(1,2-Dicarboxyethyl)-AMP. GTP + IMP + L-Aspartate <=> GDP + Orthophosphate + N6-(1,2-Dicarboxyethyl)-AMP (R01135, EC 6.3.4.4). Catalysed by adenylosuccinate synthase: QAD21_19760.
- N6-(1,2-Dicarboxyethyl)-AMP => Fumarate. N6-(1,2-Dicarboxyethyl)-AMP <=> Fumarate + AMP (R01083, EC 4.3.2.2). Catalysed by adenylosuccinate lyase: purB (QAD21_03770).
- L-Aspartate => N-Carbamoyl-L-aspartate. Carbamoyl phosphate + L-Aspartate <=> Orthophosphate + N-Carbamoyl-L-aspartate (R01397, EC 2.1.3.2). Catalysed by aspartate carbamoyltransferase catalytic subunit: QAD21_11245.
- L-Aspartate => N-(L-Arginino)succinate. ATP + L-Citrulline + L-Aspartate <=> AMP + Diphosphate + N-(L-Arginino)succinate (R01954, EC 6.3.4.5). Catalysed by argininosuccinate synthase: QAD21_14175.
- N-(L-Arginino)succinate => Fumarate. N-(L-Arginino)succinate <=> Fumarate + L-Arginine (R01086, EC 4.3.2.1). Catalysed by argininosuccinate lyase: argH (QAD21_14170).

[Compounds on the reference map, across all species]
Ammonia; Pyruvate; L-Glutamate; 2-Oxoglutarate; Oxaloacetate; L-Alanine; Succinate; L-Aspartate; L-Glutamine; Fumarate; L-Asparagine; Citrate; Carbamoyl phosphate; Succinate semialdehyde; 4-Aminobutanoate; D-Glucosamine 6-phosphate; D-Aspartate; N-Carbamoyl-L-aspartate; 2-Oxoglutaramate; N-Acetyl-L-aspartate; 2-Oxosuccinamate; 5-Phosphoribosylamine; N-(L-Arginino)succinate; N6-(1,2-Dicarboxyethyl)-AMP; (S)-1-Pyrroline-5-carboxylate; N-Acetylaspartylglutamate; beta-Citryl-L-glutamate; N-Acetylaspartylglutamylglutamate

[Modules complete in this genome]
- GABA (gamma-Aminobutyrate) shunt (M00027)

[Related pathways]
- Glycolysis / Gluconeogenesis; Citrate cycle (TCA cycle); Arginine biosynthesis; Purine metabolism; Pyrimidine metabolism; Glycine, serine and threonine metabolism; Monobactam biosynthesis; Lysine biosynthesis; Arginine and proline metabolism; Histidine metabolism; beta-Alanine metabolism; Cyanoamino acid metabolism; D-Amino acid metabolism; Glutathione metabolism; Amino sugar and nucleotide sugar metabolism; Pyruvate metabolism; Glyoxylate and dicarboxylate metabolism; Butanoate metabolism; C5-Branched dibasic acid metabolism; Nicotinate and nicotinamide metabolism; Pantothenate and CoA biosynthesis; Porphyrin metabolism; Nitrogen metabolism
